One subsystem of Path2Models BMID000000141427, a genome-scale metabolic model of Chlorobium tepidum (strain ATCC 49652 / DSM 12025 / TLS): 29 reactions and 41 genes.
The model assigns no subsystems; reactions are grouped by the KEGG pathway of their KEGG reaction, so a group may be only a fragment of its pathway. Arrows are two-way because the pipeline did not curate directions.

- H2O + D-glyceraldehyde 3-phosphate + L-tryptophan zwitterion <=> L-serine + (1S,2R)-1-C-(indol-3-yl)glycerol 3-phosphate(2-) in the intracellular. L-serine hydro-lyase [adding 1-C-(indol-3-yl)glycerol 3-phosphate; L-tryptophan and glyceraldehyde-3-phosphate-forming] (EC 4.2.1.20), encoded by CT0192 or CT0521 or CT0535 or MetaCyc_GHN0_204_MONOMER or MetaCyc_GHN0_542_MONOMER or MetaCyc_GHN0_556_MONOMER. KEGG R02722.
- indole + D-glyceraldehyde 3-phosphate <=> (1S,2R)-1-C-(indol-3-yl)glycerol 3-phosphate(2-) in the intracellular. (1S,2R)-1-C-(indol-3-yl)glycerol 3-phosphate D-glyceraldehyde-3-phosphate-lyase (EC 4.1.2.8, 4.2.1.20), encoded by CT0535 or MetaCyc_GHN0_204_MONOMER or MetaCyc_GHN0_542_MONOMER or MetaCyc_GHN0_556_MONOMER. KEGG R02340.
- H(+) + 1-(2-carboxylatophenylamino)-1-deoxy-D-ribulose 5-phosphate(3-) <=> CO(2) + H2O + (1S,2R)-1-C-(indol-3-yl)glycerol 3-phosphate(2-) in the intracellular. 1-(2-Carboxyphenylamino)-1-deoxy-D-ribulose-5-phosphate carboxy-lyase(cyclizing) (EC 4.1.1.48), encoded by CT1671 or MetaCyc_GHN0_1710_MONOMER. KEGG R03508.
- H(+) + prephenate <=> CO(2) + H2O + keto-phenylpyruvate in the intracellular. prephenate hydro-lyase (decarboxylating; phenylpyruvate-forming) (EC 1.3.1.12, 4.2.1.51, 4.2.1.91), encoded by CT1666 or MetaCyc_GHN0_1705_MONOMER. KEGG R01373.
- H(+) + L-arogenate(1-) <=> CO(2) + H2O + L-phenylalanine in the intracellular. L-arogenate hydro-lyase (decarboxylating; L-phenylalanine-forming) (EC 4.2.1.51, 4.2.1.91), encoded by CT1666. KEGG R00691.
- prephenate + NAD(+) <=> NADH(2-) + CO(2) + 3-(4-hydroxyphenyl)pyruvate in the intracellular. Prephenate:NAD+ oxidoreductase(decarboxylating) (EC 1.3.1.12, 1.3.1.43, 1.3.1.52), encoded by CT0084 or MetaCyc_GHN0_85_MONOMER. KEGG R01728.
- 2-oxoglutarate + L-tyrosine zwitterion <=> 3-(4-hydroxyphenyl)pyruvate + L-glutamate in the intracellular. L-tyrosine:2-oxoglutarate aminotransferase (EC 2.6.1.1, 2.6.1.5, 2.6.1.57, 2.6.1.9), encoded by CT0966 or CT0939 or CT1256. KEGG R00734.
- CO(2) + 3-(4-hydroxyphenyl)pyruvate + NADPH <=> NADP(+) + prephenate in the intracellular. Prephenate:NADP+ oxidoreductase(decarboxylating) (EC 1.3.1.13, 1.3.1.43), encoded by CT0084 or MetaCyc_GHN0_85_MONOMER. KEGG R01730.
- H(+) + NADPH + 3-Dehydroshikimate <=> NADP(+) + shikimate in the intracellular. Shikimate:NADP+ 3-oxidoreductase (EC 1.1.1.25, 1.1.1.282), encoded by CT1809 or MetaCyc_GHN0_1848_MONOMER. KEGG R02413.
- H(+) + 3-phosphoshikimate + ADP <=> ATP + shikimate in the intracellular. ATP:shikimate 3-phosphotransferase (EC 2.7.1.71), encoded by CT1405 or MetaCyc_GHN0_1444_MONOMER. KEGG R02412.
- 3-Dehydroshikimate + pyrroloquinoline quinol(3-) <=> pyrroloquinoline quinone + shikimate in the intracellular. Shikimate:pyrroloquinoline-quinone 3-oxidoreductase (EC 1.1.5.8, 1.1.99.25), encoded by CT1809. KEGG R02415.
- H(+) + NADH(2-) + 3-Dehydroshikimate <=> shikimate + NAD(+) in the intracellular. shikimate:NAD+ 3-oxidoreductase (EC 1.1.1.-, 1.1.1.25, 1.1.1.282), encoded by CT1809. KEGG R06847.
- H2O + NAD(+) + L-phenylalanine <=> H(+) + NADH(2-) + NH4(+) + keto-phenylpyruvate in the intracellular. L-phenylalanine:NAD+ oxidoreductase (deaminating) (EC 1.4.1.20, 1.4.1.9), encoded by CT0939 or CT0966 or CT1256. KEGG R00688.
- H(+) + anthranilate + H2O + pyruvate <=> NH4(+) + chorismate(2-) in the intracellular. chorismate pyruvate-lyase (amino-accepting; anthranilate-forming) (EC 4.1.3.27), encoded by CT1448 or CT1565. KEGG R00985.
- chorismate(2-) + phosphate <=> 5-O-(1-carboxylatovinyl)-3-phosphonatoshikimate in the intracellular. 5-O-(1-Carboxyvinyl)-3-phosphoshikimate phosphate-lyase (chorismate-forming) (EC 4.2.3.5), encoded by CT1432 or MetaCyc_GHN0_1471_MONOMER. KEGG R01714.
- 3-phosphoshikimate + phosphoenolpyruvate <=> 5-O-(1-carboxylatovinyl)-3-phosphonatoshikimate + phosphate in the intracellular. Phosphoenolpyruvate:3-phosphoshikimate 5-O-(1-carboxyvinyl)-transferase (EC 2.5.1.19), encoded by CT1918 or MetaCyc_GHN0_1958_MONOMER. KEGG R03460.
- H(+) + anthranilate + pyruvate + L-glutamate <=> chorismate(2-) + L-glutamine zwitterion in the intracellular. Chorismate pyruvate-lyase (amino-accepting) (EC 4.1.3.27), encoded by CT1448 or CT1565 or MetaCyc_GHN0_1487_MONOMER. KEGG R00986.
- chorismate(2-) <=> prephenate in the intracellular. Chorismate pyruvatemutase (EC 5.4.99.5), encoded by MetaCyc_GHN0_2272_MONOMER. KEGG R01715.
- H2O + dioxygen + L-phenylalanine <=> NH4(+) + keto-phenylpyruvate + hydrogen peroxide in the intracellular. L-Phenylalanine:oxygen oxidoreductase (deaminating) (EC 1.4.3.2), encoded by CT0939 or CT0966 or CT1256. KEGG R00689.
- H(+) + H2O + dioxygen + L-tyrosine zwitterion <=> H(+) + NH4(+) + 3-(4-hydroxyphenyl)pyruvate + hydrogen peroxide in the intracellular. L-Tyrosine:oxygen oxidoreductase (deaminating) (EC 1.4.3.2), encoded by CT0939 or CT0966 or CT1256. KEGG R00729.
- pyruvate + L-tyrosine zwitterion <=> 3-(4-hydroxyphenyl)pyruvate + L-alanine zwitterion in the intracellular. L-tyrosine:pyruvate aminotransferase (EC 2.6.1.58), encoded by CT0939 or CT0966 or CT1256. KEGG R09254.
- pyruvate + L-phenylalanine <=> keto-phenylpyruvate + L-alanine zwitterion in the intracellular. L-phenylalanine:pyruvate aminotransferase (EC 2.6.1.58), encoded by CT0939 or CT0966 or CT1256. KEGG R00692.
- 2-oxoglutarate + L-phenylalanine <=> keto-phenylpyruvate + L-glutamate in the intracellular. L-Phenylalanine:2-oxoglutarate aminotransferase (EC 2.6.1.1, 2.6.1.24, 2.6.1.42, 2.6.1.5, 2.6.1.57, 2.6.1.58, 2.6.1.60, 2.6.1.7, 2.6.1.9), encoded by CT0939 or CT1256 or CT0966 or MetaCyc_GHN0_1002_MONOMER or MetaCyc_GHN0_1420_MONOMER or MetaCyc_GHN0_1274_MONOMER. KEGG R00694.
- H2O + L-tryptophan zwitterion <=> indole + L-serine in the intracellular. L-serine hydro-lyase (adding indole; L-tryptophan-forming) (EC 4.2.1.122, 4.2.1.20), encoded by CT0192 or CT0521 or CT0535 or MetaCyc_GHN0_204_MONOMER or MetaCyc_GHN0_542_MONOMER or MetaCyc_GHN0_556_MONOMER. KEGG R00674.
- H2O + D-erythrose 4-phosphate(2-) + phosphoenolpyruvate <=> 7-phospho-2-dehydro-3-deoxy-D-arabino-heptonate + phosphate in the intracellular. Phosphoenolpyruvate:D-erythrose-4-phosphate C-(1-carboxyvinyl)transferase (phosphate hydrolysing, 2-carboxy-2-oxoethyl-forming) (EC 2.5.1.54, 4.1.2.15), encoded by CT0981 or MetaCyc_GHN0_1018_MONOMER. KEGG R01826.
- (-)-3-dehydroquinate + phosphate <=> 7-phospho-2-dehydro-3-deoxy-D-arabino-heptonate in the intracellular. 2-Dehydro-3-deoxy-D-arabino-heptonate 7-phosphate phosphate-lyase (cyclyzing) (EC 4.2.3.4, 4.6.1.3), encoded by CT1406 or MetaCyc_GHN0_1445_MONOMER. KEGG R03083.
- anthranilate + 5-phosphoribosyl diphosphate <=> diphosphate(3-) + N-(5-phosphonato-beta-D-ribosyl)anthranilate in the intracellular. N-(5-Phospho-D-ribosyl)anthranilate:pyrophosphate phosphoribosyl-transferase (EC 2.4.2.18), encoded by CT1609 or MetaCyc_GHN0_1604_MONOMER or MetaCyc_GHN0_1648_MONOMER. KEGG R01073.
- N-(5-phosphonato-beta-D-ribosyl)anthranilate <=> 1-(2-carboxylatophenylamino)-1-deoxy-D-ribulose 5-phosphate(3-) in the intracellular. N-(5-Phospho-beta-D-ribosyl)anthranilate ketol-isomerase (EC 5.3.1.24), encoded by CT0718 or MetaCyc_GHN0_743_MONOMER. KEGG R03509.
- H2O + 3-Dehydroshikimate <=> (-)-3-dehydroquinate in the intracellular. 3-Dehydroquinate hydro-lyase (EC 4.2.1.10), encoded by CT1190 or MetaCyc_GHN0_1222_MONOMER. KEGG R03084.

Genes: CT0192, CT0521, CT0535, MetaCyc_GHN0_204_MONOMER, MetaCyc_GHN0_542_MONOMER, MetaCyc_GHN0_556_MONOMER, CT0966, CT0939, CT1256, MetaCyc_GHN0_1002_MONOMER, MetaCyc_GHN0_1420_MONOMER, MetaCyc_GHN0_1274_MONOMER, CT0981, MetaCyc_GHN0_1018_MONOMER, CT1432, MetaCyc_GHN0_1471_MONOMER, CT1671, MetaCyc_GHN0_1710_MONOMER, CT0718, MetaCyc_GHN0_743_MONOMER, CT1609, MetaCyc_GHN0_1604_MONOMER, MetaCyc_GHN0_1648_MONOMER, CT1448, CT1565, MetaCyc_GHN0_1487_MONOMER, CT1666, MetaCyc_GHN0_1705_MONOMER, CT0084, MetaCyc_GHN0_85_MONOMER, CT1918, MetaCyc_GHN0_1958_MONOMER, CT1405, MetaCyc_GHN0_1444_MONOMER, CT1809, MetaCyc_GHN0_1848_MONOMER, CT1190, MetaCyc_GHN0_1222_MONOMER, CT1406, MetaCyc_GHN0_1445_MONOMER, MetaCyc_GHN0_2272_MONOMER

Subsystem: Phenylalanine, tyrosine and tryptophan biosynthesis